Transport, extracellular in Homo sapiens (part 9 of 11)
Subsystem of Th1_SpecificModel_matlab (HelikarLab/COMO), a genome-scale metabolic model of Homo sapiens. It holds 1417 reactions and 156 genes.

- Sm (D18:1/14:0), Sphingomyelin [cytoplasm] => Sm (D18:1/14:0), Sphingomyelin [extracellular]. Transport of Sphingomyelin (D18:1/14:0), no gene assigned. When situated in a membrane, sphingolipids first of all can diffuse as monomers in four directions. If we do not take into account the motions of the entire molecule that do not result in transport, like the rotation around their longitudinal axis and the wobble (279), sphingolipids can diffuse laterally in the two-dimensional plane of the membrane
- ATP [cytoplasm] + H2O [cytoplasm] + Sm (D18:1/15:0), Sphingomyelin [cytoplasm] => ADP [cytoplasm] + H+ [cytoplasm] + Orthophosphate [cytoplasm] + Sm (D18:1/15:0), Sphingomyelin [extracellular]. Transport of Sphingomyelin (D18:1/15:0), Active Transport (EC 3.6.3.44), encoded by ABCB1 or ABCC1. When situated in a membrane, sphingolipids first of all can diffuse as monomers in four directions. If we do not take into account the motions of the entire molecule that do not result in transport, like the rotation around their longitudinal axis and the wobble (279), sphingolipids can diffuse laterally in the two-dimensional plane of the membrane
- Sm (D18:1/15:0), Sphingomyelin [cytoplasm] => Sm (D18:1/15:0), Sphingomyelin [extracellular]. Transport of Sphingomyelin (D18:1/15:0), no gene assigned. When situated in a membrane, sphingolipids first of all can diffuse as monomers in four directions. If we do not take into account the motions of the entire molecule that do not result in transport, like the rotation around their longitudinal axis and the wobble (279), sphingolipids can diffuse laterally in the two-dimensional plane of the membrane
- ATP [cytoplasm] + H2O [cytoplasm] + Sm (D18:1/16:0), Sphingomyelin [cytoplasm] => ADP [cytoplasm] + H+ [cytoplasm] + Orthophosphate [cytoplasm] + Sm (D18:1/16:0), Sphingomyelin [extracellular]. Transport of Sphingomyelin (D18:1/16:0), Active Transport (EC 3.6.3.44), encoded by ABCB1 or ABCC1. When situated in a membrane, sphingolipids first of all can diffuse as monomers in four directions. If we do not take into account the motions of the entire molecule that do not result in transport, like the rotation around their longitudinal axis and the wobble (279), sphingolipids can diffuse laterally in the two-dimensional plane of the membrane
- Sm (D18:1/16:0), Sphingomyelin [cytoplasm] => Sm (D18:1/16:0), Sphingomyelin [extracellular]. Transport of Sphingomyelin (D18:1/16:0), no gene assigned. When situated in a membrane, sphingolipids first of all can diffuse as monomers in four directions. If we do not take into account the motions of the entire molecule that do not result in transport, like the rotation around their longitudinal axis and the wobble (279), sphingolipids can diffuse laterally in the two-dimensional plane of the membrane
- ATP [cytoplasm] + H2O [cytoplasm] + Sm (D18:1/16:1), Sphingomyelin [cytoplasm] => ADP [cytoplasm] + H+ [cytoplasm] + Orthophosphate [cytoplasm] + Sm (D18:1/16:1), Sphingomyelin [extracellular]. Transport of Sphingomyelin (D18:1/16:1), Active Transport (EC 3.6.3.44), encoded by ABCB1 or ABCC1. When situated in a membrane, sphingolipids first of all can diffuse as monomers in four directions. If we do not take into account the motions of the entire molecule that do not result in transport, like the rotation around their longitudinal axis and the wobble (279), sphingolipids can diffuse laterally in the two-dimensional plane of the membrane
- Sm (D18:1/16:1), Sphingomyelin [cytoplasm] => Sm (D18:1/16:1), Sphingomyelin [extracellular]. Transport of Sphingomyelin (D18:1/16:1), no gene assigned. When situated in a membrane, sphingolipids first of all can diffuse as monomers in four directions. If we do not take into account the motions of the entire molecule that do not result in transport, like the rotation around their longitudinal axis and the wobble (279), sphingolipids can diffuse laterally in the two-dimensional plane of the membrane
- ATP [cytoplasm] + H2O [cytoplasm] + Sm (D18:1/17:0), Sphingomyelin [cytoplasm] => ADP [cytoplasm] + H+ [cytoplasm] + Orthophosphate [cytoplasm] + Sm (D18:1/17:0), Sphingomyelin [extracellular]. Transport of Sphingomyelin (D18:1/17:0), Active (EC 3.6.3.44), encoded by ABCB1 or ABCC1. When situated in a membrane, sphingolipids first of all can diffuse as monomers in four directions. If we do not take into account the motions of the entire molecule that do not result in transport, like the rotation around their longitudinal axis and the wobble (279), sphingolipids can diffuse laterally in the two-dimensional plane of the membrane
- Sm (D18:1/17:0), Sphingomyelin [cytoplasm] => Sm (D18:1/17:0), Sphingomyelin [extracellular]. Transport of Sphingomyelin (D18:1/17:0), no gene assigned. When situated in a membrane, sphingolipids first of all can diffuse as monomers in four directions. If we do not take into account the motions of the entire molecule that do not result in transport, like the rotation around their longitudinal axis and the wobble (279), sphingolipids can diffuse laterally in the two-dimensional plane of the membrane
- ATP [cytoplasm] + H2O [cytoplasm] + Sm (D18:1/18:0), Sphingomyelin [cytoplasm] => ADP [cytoplasm] + H+ [cytoplasm] + Orthophosphate [cytoplasm] + Sm (D18:1/18:0), Sphingomyelin [extracellular]. Transport of Sphingomyelin (D18:1/18:0), Active (EC 3.6.3.44), encoded by ABCB1 or ABCC1. When situated in a membrane, sphingolipids first of all can diffuse as monomers in four directions. If we do not take into account the motions of the entire molecule that do not result in transport, like the rotation around their longitudinal axis and the wobble (279), sphingolipids can diffuse laterally in the two-dimensional plane of the membrane
- Sm (D18:1/18:0), Sphingomyelin [cytoplasm] => Sm (D18:1/18:0), Sphingomyelin [extracellular]. Transport of Sphingomyelin (D18:1/18:0), no gene assigned. When situated in a membrane, sphingolipids first of all can diffuse as monomers in four directions. If we do not take into account the motions of the entire molecule that do not result in transport, like the rotation around their longitudinal axis and the wobble (279), sphingolipids can diffuse laterally in the two-dimensional plane of the membrane
- ATP [cytoplasm] + H2O [cytoplasm] + Sm (D18:1/18:1), Sphingomyelin [cytoplasm] => ADP [cytoplasm] + H+ [cytoplasm] + Orthophosphate [cytoplasm] + Sm (D18:1/18:1), Sphingomyelin [extracellular]. Transport of Sphingomyelin (D18:1/18:1), Active (EC 3.6.3.44), encoded by ABCB1 or ABCC1. When situated in a membrane, sphingolipids first of all can diffuse as monomers in four directions. If we do not take into account the motions of the entire molecule that do not result in transport, like the rotation around their longitudinal axis and the wobble (279), sphingolipids can diffuse laterally in the two-dimensional plane of the membrane
- Sm (D18:1/18:1), Sphingomyelin [cytoplasm] => Sm (D18:1/18:1), Sphingomyelin [extracellular]. Transport of Sphingomyelin (D18:1/18:1), no gene assigned. When situated in a membrane, sphingolipids first of all can diffuse as monomers in four directions. If we do not take into account the motions of the entire molecule that do not result in transport, like the rotation around their longitudinal axis and the wobble (279), sphingolipids can diffuse laterally in the two-dimensional plane of the membrane
- ATP [cytoplasm] + H2O [cytoplasm] + Sm (D18:1/20:0), Sphingomyelin [cytoplasm] => ADP [cytoplasm] + H+ [cytoplasm] + Orthophosphate [cytoplasm] + Sm (D18:1/20:0), Sphingomyelin [extracellular]. Transport of Sphingomyelin (D18:1/20:0), Active (EC 3.6.3.44), encoded by ABCB1 or ABCC1. When situated in a membrane, sphingolipids first of all can diffuse as monomers in four directions. If we do not take into account the motions of the entire molecule that do not result in transport, like the rotation around their longitudinal axis and the wobble (279), sphingolipids can diffuse laterally in the two-dimensional plane of the membrane
- Sm (D18:1/20:0), Sphingomyelin [cytoplasm] => Sm (D18:1/20:0), Sphingomyelin [extracellular]. Transport of Sphingomyelin (D18:1/20:0), no gene assigned. When situated in a membrane, sphingolipids first of all can diffuse as monomers in four directions. If we do not take into account the motions of the entire molecule that do not result in transport, like the rotation around their longitudinal axis and the wobble (279), sphingolipids can diffuse laterally in the two-dimensional plane of the membrane
- ATP [cytoplasm] + H2O [cytoplasm] + Sm (D18:1/20:1), Sphingomyelin [cytoplasm] => ADP [cytoplasm] + H+ [cytoplasm] + Orthophosphate [cytoplasm] + Sm (D18:1/20:1), Sphingomyelin [extracellular]. Transport of Sphingomyelin (D18:1/20:1), Active (EC 3.6.3.44), encoded by ABCB1 or ABCC1. When situated in a membrane, sphingolipids first of all can diffuse as monomers in four directions. If we do not take into account the motions of the entire molecule that do not result in transport, like the rotation around their longitudinal axis and the wobble (279), sphingolipids can diffuse laterally in the two-dimensional plane of the membrane
- Sm (D18:1/20:1), Sphingomyelin [cytoplasm] => Sm (D18:1/20:1), Sphingomyelin [extracellular]. Transport of Sphingomyelin (D18:1/20:1), no gene assigned. When situated in a membrane, sphingolipids first of all can diffuse as monomers in four directions. If we do not take into account the motions of the entire molecule that do not result in transport, like the rotation around their longitudinal axis and the wobble (279), sphingolipids can diffuse laterally in the two-dimensional plane of the membrane
- ATP [cytoplasm] + H2O [cytoplasm] + Sm (D18:1/21:0), Sphingomyelin [cytoplasm] => ADP [cytoplasm] + H+ [cytoplasm] + Orthophosphate [cytoplasm] + Sm (D18:1/21:0), Sphingomyelin [extracellular]. Transport of Sphingomyelin (D18:1/21:0), Active (EC 3.6.3.44), encoded by ABCB1 or ABCC1. When situated in a membrane, sphingolipids first of all can diffuse as monomers in four directions. If we do not take into account the motions of the entire molecule that do not result in transport, like the rotation around their longitudinal axis and the wobble (279), sphingolipids can diffuse laterally in the two-dimensional plane of the membrane
- Sm (D18:1/21:0), Sphingomyelin [cytoplasm] => Sm (D18:1/21:0), Sphingomyelin [extracellular]. Transport of Sphingomyelin (D18:1/21:0), no gene assigned. When situated in a membrane, sphingolipids first of all can diffuse as monomers in four directions. If we do not take into account the motions of the entire molecule that do not result in transport, like the rotation around their longitudinal axis and the wobble (279), sphingolipids can diffuse laterally in the two-dimensional plane of the membrane
- ATP [cytoplasm] + H2O [cytoplasm] + Sm (D18:1/22:0), Sphingomyelin [cytoplasm] => ADP [cytoplasm] + H+ [cytoplasm] + Orthophosphate [cytoplasm] + Sm (D18:1/22:0), Sphingomyelin [extracellular]. Transport of Sphingomyelin (D18:1/22:0), Active Transport (EC 3.6.3.44), encoded by ABCB1 or ABCC1. When situated in a membrane, sphingolipids first of all can diffuse as monomers in four directions. If we do not take into account the motions of the entire molecule that do not result in transport, like the rotation around their longitudinal axis and the wobble (279), sphingolipids can diffuse laterally in the two-dimensional plane of the membrane
- Sm (D18:1/22:0), Sphingomyelin [cytoplasm] => Sm (D18:1/22:0), Sphingomyelin [extracellular]. Transport of Sphingomyelin (D18:1/22:0), no gene assigned. When situated in a membrane, sphingolipids first of all can diffuse as monomers in four directions. If we do not take into account the motions of the entire molecule that do not result in transport, like the rotation around their longitudinal axis and the wobble (279), sphingolipids can diffuse laterally in the two-dimensional plane of the membrane
- ATP [cytoplasm] + H2O [cytoplasm] + Sm (D18:1/22:1), Sphingomyelin [cytoplasm] => ADP [cytoplasm] + H+ [cytoplasm] + Orthophosphate [cytoplasm] + Sm (D18:1/22:1), Sphingomyelin [extracellular]. Transport of Sphingomyelin (D18:1/22:1), Active (EC 3.6.3.44), encoded by ABCB1 or ABCC1. When situated in a membrane, sphingolipids first of all can diffuse as monomers in four directions. If we do not take into account the motions of the entire molecule that do not result in transport, like the rotation around their longitudinal axis and the wobble (279), sphingolipids can diffuse laterally in the two-dimensional plane of the membrane
- Sm (D18:1/22:1), Sphingomyelin [cytoplasm] => Sm (D18:1/22:1), Sphingomyelin [extracellular]. Transport of Sphingomyelin (D18:1/22:1), no gene assigned. When situated in a membrane, sphingolipids first of all can diffuse as monomers in four directions. If we do not take into account the motions of the entire molecule that do not result in transport, like the rotation around their longitudinal axis and the wobble (279), sphingolipids can diffuse laterally in the two-dimensional plane of the membrane
- ATP [cytoplasm] + H2O [cytoplasm] + Sm (D18:1/23:0), Sphingomyelin [cytoplasm] => ADP [cytoplasm] + H+ [cytoplasm] + Orthophosphate [cytoplasm] + Sm (D18:1/23:0), Sphingomyelin [extracellular]. Transport of Sphingomyelin (D18:1/23:0), Active (EC 3.6.3.44), encoded by ABCB1 or ABCC1. When situated in a membrane, sphingolipids first of all can diffuse as monomers in four directions. If we do not take into account the motions of the entire molecule that do not result in transport, like the rotation around their longitudinal axis and the wobble (279), sphingolipids can diffuse laterally in the two-dimensional plane of the membrane
- Sm (D18:1/23:0), Sphingomyelin [cytoplasm] => Sm (D18:1/23:0), Sphingomyelin [extracellular]. Transport of Sphingomyelin (D18:1/23:0), no gene assigned. When situated in a membrane, sphingolipids first of all can diffuse as monomers in four directions. If we do not take into account the motions of the entire molecule that do not result in transport, like the rotation around their longitudinal axis and the wobble (279), sphingolipids can diffuse laterally in the two-dimensional plane of the membrane
- ATP [cytoplasm] + H2O [cytoplasm] + Sm (D18:0/24:0), Sphingomyelin [cytoplasm] => ADP [cytoplasm] + H+ [cytoplasm] + Orthophosphate [cytoplasm] + Sm (D18:0/24:0), Sphingomyelin [extracellular]. Transport of Sphingomyelin (D18:0/24:0), Active Transport (EC 3.6.3.44), encoded by ABCB1 or ABCC1. When situated in a membrane, sphingolipids first of all can diffuse as monomers in four directions. If we do not take into account the motions of the entire molecule that do not result in transport, like the rotation around their longitudinal axis and the wobble (279), sphingolipids can diffuse laterally in the two-dimensional plane of the membrane
- Sm (D18:0/24:0), Sphingomyelin [cytoplasm] => Sm (D18:0/24:0), Sphingomyelin [extracellular]. Transport of Sphingomyelin (D18:0/24:0), no gene assigned. When situated in a membrane, sphingolipids first of all can diffuse as monomers in four directions. If we do not take into account the motions of the entire molecule that do not result in transport, like the rotation around their longitudinal axis and the wobble (279), sphingolipids can diffuse laterally in the two-dimensional plane of the membrane
- ATP [cytoplasm] + H2O [cytoplasm] + Sm (D18:0/25:0), Sphingomyelin [cytoplasm] => ADP [cytoplasm] + H+ [cytoplasm] + Orthophosphate [cytoplasm] + Sm (D18:0/25:0), Sphingomyelin [extracellular]. Transport of Sphingomyelin (D18:0/25:0), Active Transport (EC 3.6.3.44), encoded by ABCB1 or ABCC1. When situated in a membrane, sphingolipids first of all can diffuse as monomers in four directions. If we do not take into account the motions of the entire molecule that do not result in transport, like the rotation around their longitudinal axis and the wobble (279), sphingolipids can diffuse laterally in the two-dimensional plane of the membrane
- Sm (D18:0/25:0), Sphingomyelin [cytoplasm] => Sm (D18:0/25:0), Sphingomyelin [extracellular]. Transport of Sphingomyelin (D18:0/25:0), no gene assigned. When situated in a membrane, sphingolipids first of all can diffuse as monomers in four directions. If we do not take into account the motions of the entire molecule that do not result in transport, like the rotation around their longitudinal axis and the wobble (279), sphingolipids can diffuse laterally in the two-dimensional plane of the membrane
- Sphingomyelin [Golgi] => Sphingomyelin [extracellular]. Vesicle Transport of Sphingomyelin from Golgi to Extracellular, no gene assigned.
- ATP [cytoplasm] + H2O [cytoplasm] + Sphingosine 1-Phosphate [cytoplasm] => ADP [cytoplasm] + H+ [cytoplasm] + Orthophosphate [cytoplasm] + Sphingosine 1-Phosphate [extracellular]. Export Mediated by ATP Binding Cassette (ABC) Transporters (EC 3.6.3.44), encoded by ABCC1 or ABCA1. evidenced in mast cells (ABCC1), astrocytes (ABCA1), endothelial cells (ABCA1 & ABCC1) but not in erythrocytes
- Sphingosine 1-Phosphate [cytoplasm] <=> Sphingosine 1-Phosphate [extracellular]. Sphingosine-1-phosphate transport, no gene assigned. PMID 10751414. unknown mechanism, however sphs1p is known to have intracellular and extracellular activity and signal transduction functions (PMID: 10751414). NJ
- H+ [cytoplasm] + Spermine [extracellular] <=> H+ [extracellular] + Spermine [cytoplasm]. SPRMt2r, no gene assigned. taken from RBC model
- Squalene [cytoplasm] => Squalene [extracellular]. Transport of Squalene, Extracellular Space, within Chylomicron, no gene assigned. Lipids, retinyl palmitate, squalene and non-cholesterol sterols were measured at baseline and after 3, 4, 6, 9, 12 and 24 h postprandially in plasma, chylomicron, VLDL and VLDL bottom and, in six randomly chosen subjects, also in IDL, LDL and HDL. In the fasting samples, squalene was mainly transported in LDL and HDL, whereas in squalene-supplemented postprandium most of squalene was carried in the triglyceride-rich lipoproteins. Postprandial squalene and retinyl palmitate curves closely resembled each other. After the squalene-enriched dietary fat load, squalene was significantly increased co
- O-Octadecanoyl-R-Carnitine [extracellular] <=> O-Octadecanoyl-R-Carnitine [cytoplasm]. Transport of O-Octadecanoyl-R-Carnitine, no gene assigned. Added during debugging the metabolomic data sets, to enable their uptake by kidney only, and not other organs.
- Sialyl-Tn Antigen [Golgi] => Sialyl-Tn Antigen [extracellular]. Stn Antigen (Mucin O-Glycan) Export, no gene assigned. Systematic prediction of health-relevant human-microbial co-metabolism through a computational framework
- Suberic Acid [cytoplasm] <=> Suberic Acid [extracellular]. Transport of Suberic Acid by Diffusion, no gene assigned. simple diffusion of fatty acids freely across membranes
- Suberyl-Glycine [cytoplasm] => Suberyl-Glycine [extracellular]. Transport of Suberyl-Glycine, no gene assigned. no evidence found for such reaction, but detected in urine (HMDB00953)
- Succinylacetone [cytoplasm] => Succinylacetone [extracellular]. Transport of Succinylacetone, no gene assigned. succinylacetone has been proposed as the presumed toxin in tyrosinemia because of its sturctural similarity to maleic acid. Normal rats injected with this compound develop proteinuria, glucosuria, and aminoaciduira. Renal tubules incubated with succinylacetone have reduced amino acid, sugar, and phosphate transport, ATP levels and o2 consumption. succinylacetone inhibits renal brush-border membrane transport and alters membrane fluidity. thus, succinylacetone may be the cause of fanconi syndrome in tyrosinemia.
- Succinic Semialdehyde [cytoplasm] <=> Succinic Semialdehyde [extracellular]. Transport of Succinic Semialdehyde, Extracellular Space, no gene assigned. No evidence found for such reaction, so diffusion assumed.
- D-Tagatose [extracellular] => D-Tagatose [cytoplasm]. D-tagatose uptake via diffusion, no gene assigned.
- Triglyceride [extracellular] <=> Triglyceride [cytoplasm]. Triacylglycerol Transport, no gene assigned.
- Paclitaxel [extracellular] <=> Paclitaxel [cytoplasm]. Xenobiotic transport, no gene assigned. unknown mechanism, related cyp P450 metabolism reactions NJ
- ATP [cytoplasm] + H2O [cytoplasm] + Taurocholic acid 3-sulfate [cytoplasm] => ADP [cytoplasm] + H+ [cytoplasm] + Orthophosphate [cytoplasm] + Taurocholic acid 3-sulfate [extracellular]. Taurocholic acid 3-sulfate ABC bile acid transporter, encoded by (ABCC3) or ABCC4 or ABCC2 or (ABCG2). Sulfated bile acids are excreted from the liver into systematic blood circulation via MRP3 or MRP4.In the enterocyte, they are released into the lumen by MRP2 or ABCG2
- ATP [cytoplasm] + H2O [cytoplasm] + Taurochenodeoxycholic acid 3-sulfate [cytoplasm] => ADP [cytoplasm] + H+ [cytoplasm] + Orthophosphate [cytoplasm] + Taurochenodeoxycholic acid 3-sulfate [extracellular]. Taurochenodeoxycholic acid 3-sulfate ABC bile acid transporter, encoded by (ABCC3) or ABCC4 or ABCC2 or (ABCG2). Sulfated bile acids are excreted from the liver into systematic blood circulation via MRP3 or MRP4.In the enterocyte, they are released into the lumen by MRP2 or ABCG2
- Thiocyanate [cytoplasm] => Thiocyanate [extracellular]. Thiocyanate transport via diffusion (cytosol to extracellular), no gene assigned. PMID 6351723. thiocyanate is found excreted in urine (PMID: 6351723)  MM
- ATP [cytoplasm] + H2O [cytoplasm] + Taurodeoxycholic acid 3-sulfate [cytoplasm] => ADP [cytoplasm] + H+ [cytoplasm] + Orthophosphate [cytoplasm] + Taurodeoxycholic acid 3-sulfate [extracellular]. Taurodeoxycholic acid 3-sulfate ABC bile acid transporter, encoded by (ABCC3) or ABCC4 or ABCC2 or (ABCG2). Sulfated bile acids are excreted from the liver into systematic blood circulation via MRP3 or MRP4.In the enterocyte, they are released into the lumen by MRP2 or ABCG2
- ATP [cytoplasm] + H2O [cytoplasm] + Cia-5,8, Tetradecadienoic Acid [cytoplasm] => ADP [cytoplasm] + H+ [cytoplasm] + Orthophosphate [cytoplasm] + Cia-5,8, Tetradecadienoic Acid [extracellular]. Transport of Cis-5, 8-Tetradecadienoic Acid, Active Transport, no gene assigned. energy required for efflux of long chain fatty acids. We surmised that E. coli already possesses the ability to secrete FFA via native drug efflux pumps or other transport machinery and sought to identify the genes responsible in this study such that they could be overexpressed to allow improved production of FFA.
- Cia-5,8, Tetradecadienoic Acid [cytoplasm] <=> Cia-5,8, Tetradecadienoic Acid [extracellular]. Transport of Cis-5, 8-Tetradecadienoic Acid, Diffusion, no gene assigned. no evidence for such reaction,diffusion is assumed.
- 5,6,7,8-Tetrahydrobiopterin [cytoplasm] <=> 5,6,7,8-Tetrahydrobiopterin [extracellular]. Transport of 5,6,7,8-Tetrahydrobiopterin, no gene assigned. curation of Harvey. Addition of new rxns to Recon for enabling accurate whole-body physiology. Genes/proteins for the metabolic reactions occurance in the respective organ come from Human proteome data by Kim et al. Corresponding metabolites needed to be mentioned with transport reactions.
- Sodium [cytoplasm] + 3Alpha,7Alpha,12Alpha-Trihydroxy-5Beta-Cholestanoate [cytoplasm] <=> Sodium [extracellular] + 3Alpha,7Alpha,12Alpha-Trihydroxy-5Beta-Cholestanoate [extracellular]. Transport of 3Alpha, 7Alpha, 12Alpha-Trihydroxy-5Beta-Cholestanoate, Sodium Symport, encoded by SLC10A1.
- H+ [extracellular] <=> H+ [cytoplasm]. The, no gene assigned. taken from RBC model
- ATP [cytoplasm] + H2O [cytoplasm] + 7Z,10Z-Hexadecadienoic Acid [cytoplasm] => ADP [cytoplasm] + H+ [cytoplasm] + Orthophosphate [cytoplasm] + 7Z,10Z-Hexadecadienoic Acid [extracellular]. Transport of 7Z, 10Z-Hexadecadienoic Acid into Extracellular Space, no gene assigned. ABC transport for very long chain fatty acids
- Thiamin Monophosphate [extracellular] <=> Thiamin Monophosphate [cytoplasm]. Thiamine monophosphate transport (passive - red blood cell), no gene assigned. taken from RBC model
- H+ [extracellular] + Threonyl-Arginyl-Tyrosine [extracellular] <=> H+ [cytoplasm] + Threonyl-Arginyl-Tyrosine [cytoplasm]. Transport of ThrArgtyr, Extracellular, encoded by SLC15A1 or SLC15A2.
- H+ [extracellular] + Threonyl-Asparaginyl-Tyrosine [extracellular] <=> H+ [cytoplasm] + Threonyl-Asparaginyl-Tyrosine [cytoplasm]. Transport of ThrAsntyr, Extracellular, encoded by SLC15A1 or SLC15A2.
- H+ [extracellular] + Threonyl-Glutaminyl-Glutamate [extracellular] <=> H+ [cytoplasm] + Threonyl-Glutaminyl-Glutamate [cytoplasm]. Transport of ThrGlnGlu, Extracellular, encoded by SLC15A1 or SLC15A2.
- H+ [extracellular] + Threonyl-Glutaminyl-Tyrosine [extracellular] <=> H+ [cytoplasm] + Threonyl-Glutaminyl-Tyrosine [cytoplasm]. Transport of ThrGlntyr, Extracellular, encoded by SLC15A1 or SLC15A2.
- H+ [extracellular] + Threonyl-Histidinyl-Histidine [extracellular] <=> H+ [cytoplasm] + Threonyl-Histidinyl-Histidine [cytoplasm]. Transport of ThrHisHis, Extracellular, encoded by SLC15A1 or SLC15A2.
- H+ [extracellular] + Threonyl-Isoleucyl-Arginine [extracellular] <=> H+ [cytoplasm] + Threonyl-Isoleucyl-Arginine [cytoplasm]. Transport of ThrIleArg, Extracellular, encoded by SLC15A1 or SLC15A2.
- H+ [extracellular] + Threonyl-Methionyl-Arginine [extracellular] <=> H+ [cytoplasm] + Threonyl-Methionyl-Arginine [cytoplasm]. Transport of ThrMetArg, Extracellular, encoded by SLC15A1 or SLC15A2.
- ATP [cytoplasm] + H2O [cytoplasm] + L-Threonate [cytoplasm] => ADP [cytoplasm] + H+ [cytoplasm] + Orthophosphate [cytoplasm] + L-Threonate [extracellular]. Transport of L-Threonate by Active Transport, no gene assigned. It is of interest therefore that Ortwerth et al.19 demonstrated the rapid transport of another sugar alcohol (threitol) out of the lens in vitro.
- H+ [extracellular] + Threonyl-Phenylalanyl-Arginine [extracellular] <=> H+ [cytoplasm] + Threonyl-Phenylalanyl-Arginine [cytoplasm]. Transport of ThrPheArg, Extracellular, encoded by SLC15A1 or SLC15A2.
- H+ [extracellular] + Threonyl-Seryl-Arginine [extracellular] <=> H+ [cytoplasm] + Threonyl-Seryl-Arginine [cytoplasm]. Transport of ThrSerArg, Extracellular, encoded by SLC15A1 or SLC15A2.
- H+ [extracellular] + Threonyl-Threonyl-Arginine [extracellular] <=> H+ [cytoplasm] + Threonyl-Threonyl-Arginine [cytoplasm]. Transport of ThrThrArg, Extracellular, encoded by SLC15A1 or SLC15A2.
- H+ [extracellular] + Threonyl-Tyrosyl-Methionine [extracellular] <=> H+ [cytoplasm] + Threonyl-Tyrosyl-Methionine [cytoplasm]. Transport of ThrtyrMet, Extracellular, encoded by SLC15A1 or SLC15A2.
- Thymidine [extracellular] => Thymidine [cytoplasm]. Thymd transport, encoded by SLC29A2 or SLC29A1.
- 2 Sodium [extracellular] + Taurohyocholic acid; N-(3alpha,6alpha,7alpha-Trihydroxy-5beta-cholan-24-oyl)taurine [extracellular] => 2 Sodium [cytoplasm] + Taurohyocholic acid; N-(3alpha,6alpha,7alpha-Trihydroxy-5beta-cholan-24-oyl)taurine [cytoplasm]. Taurohyocholic acid transport via sodium cotransport, encoded by ((SLC10A1)) or ((SLC10A2)). The Na+-taurocholic acid co-transporting polypeptide (NTCP; SLC10A1) is one of the main transporters on the sinusoidal membrane of the hepatocytes. The apical sodium dependent bile acid transporter (ASBT; SLC10A2) is the major transporter on the brush border membrane of  the ileal enterocyte. AH
- Tiglyl Glycine [cytoplasm] => Tiglyl Glycine [extracellular]. Transport of Tiglylglycine, Extracellular, no gene assigned. no evidence found for such a reaction, difussion is assumed, as detected in urine (HMDB00959).
- N6,N6,N6-Trimethyl-L-Lysine [cytoplasm] <=> N6,N6,N6-Trimethyl-L-Lysine [extracellular]. Transport of N6, N6, N6-Trimethyl-L-Lysine, Diffusion, no gene assigned. no evidence for such reaction,diffusion is assumed.
- Tolbutamide [extracellular] <=> Tolbutamide [cytoplasm]. Xenobiotic transport, no gene assigned. unknown mechanism, related cyp P450 metabolism reactions NJ
- Trehalose [extracellular] <=> Trehalose [cytoplasm]. Transport of Trehalose, Reversible, no gene assigned.
- Triiodothyronine Sulfate [cytoplasm] => Triiodothyronine Sulfate [extracellular]. Triiodothyronine sulfate transport (diffusion), no gene assigned. SAB excretion
- H+ [extracellular] + Tryptophanyl-Alanyl-Proline [extracellular] <=> H+ [cytoplasm] + Tryptophanyl-Alanyl-Proline [cytoplasm]. Transport of TrpAlaPro, Extracellular, encoded by SLC15A1 or SLC15A2.
- H+ [extracellular] + Tryptophanyl-Arginyl-Alanine [extracellular] <=> H+ [cytoplasm] + Tryptophanyl-Arginyl-Alanine [cytoplasm]. Transport of TrpArgAla, Extracellular, encoded by SLC15A1 or SLC15A2.
- H+ [extracellular] + Tryptophanyl-Aspartyl-Aspartate [extracellular] <=> H+ [cytoplasm] + Tryptophanyl-Aspartyl-Aspartate [cytoplasm]. Transport of TrpAspAsp, Extracellular, encoded by SLC15A1 or SLC15A2.
- H+ [extracellular] + Tryptophanyl-Glutaminyl-Glutamine [extracellular] <=> H+ [cytoplasm] + Tryptophanyl-Glutaminyl-Glutamine [cytoplasm]. Transport of TrpGlnGln, Extracellular, encoded by SLC15A1 or SLC15A2.
- H+ [extracellular] + Tryptophanyl-Glutamyl-Glycine [extracellular] <=> H+ [cytoplasm] + Tryptophanyl-Glutamyl-Glycine [cytoplasm]. Transport of TrpGluGly, Extracellular, encoded by SLC15A1 or SLC15A2.
- H+ [extracellular] + Tryptophanyl-Glutamyl-Leucine [extracellular] <=> H+ [cytoplasm] + Tryptophanyl-Glutamyl-Leucine [cytoplasm]. Transport of TrpGluLeu, Extracellular, encoded by SLC15A1 or SLC15A2.
- H+ [extracellular] + Tryptophanyl-Glutamyl-Proline [extracellular] <=> H+ [cytoplasm] + Tryptophanyl-Glutamyl-Proline [cytoplasm]. Transport of TrpGluPro, Extracellular, encoded by SLC15A1 or SLC15A2.
- H+ [extracellular] + Tryptophanyl-Glutamyl-Tyrosine [extracellular] <=> H+ [cytoplasm] + Tryptophanyl-Glutamyl-Tyrosine [cytoplasm]. Transport of TrpGlutyr, Extracellular, encoded by SLC15A1 or SLC15A2.
- H+ [extracellular] + Tryptophanyl-Glycyl-Aspartate [extracellular] <=> H+ [cytoplasm] + Tryptophanyl-Glycyl-Aspartate [cytoplasm]. Transport of TrpGlyAsp, Extracellular, encoded by SLC15A1 or SLC15A2.
- H+ [extracellular] + Tryptophanyl-Glycyl-Leucine [extracellular] <=> H+ [cytoplasm] + Tryptophanyl-Glycyl-Leucine [cytoplasm]. Transport of TrpGlyLeu, Extracellular, encoded by SLC15A1 or SLC15A2.
- H+ [extracellular] + Tryptophanyl-Glycyl-Phenylalanine [extracellular] <=> H+ [cytoplasm] + Tryptophanyl-Glycyl-Phenylalanine [cytoplasm]. Transport of TrpGlyPhe, Extracellular, encoded by SLC15A1 or SLC15A2.
- H+ [extracellular] + Tryptophanyl-Glycyl-Valine [extracellular] <=> H+ [cytoplasm] + Tryptophanyl-Glycyl-Valine [cytoplasm]. Transport of TrpGlyVal, Extracellular, encoded by SLC15A1 or SLC15A2.
- H+ [extracellular] + Tryptophanyl-Histidyl-Methionine [extracellular] <=> H+ [cytoplasm] + Tryptophanyl-Histidyl-Methionine [cytoplasm]. Transport of TrpHisMet, Extracellular, encoded by SLC15A1 or SLC15A2.
- H+ [extracellular] + Tryptophanyl-Isoleucyl-Lysine [extracellular] <=> H+ [cytoplasm] + Tryptophanyl-Isoleucyl-Lysine [cytoplasm]. Transport of TrpIleLys, Extracellular, encoded by SLC15A1 or SLC15A2.
- H+ [extracellular] + Tryptophanyl-Isoleucyl-Tryptophan [extracellular] <=> H+ [cytoplasm] + Tryptophanyl-Isoleucyl-Tryptophan [cytoplasm]. Transport of TrpIleTrp, Extracellular, encoded by SLC15A1 or SLC15A2.
- H+ [extracellular] + Tryptophanyl-Leucyl-Valine [extracellular] <=> H+ [cytoplasm] + Tryptophanyl-Leucyl-Valine [cytoplasm]. Transport of TrpLeuVal, Extracellular, encoded by SLC15A1 or SLC15A2.
- H+ [extracellular] + Tryptophanyl-Lysine [extracellular] <=> H+ [cytoplasm] + Tryptophanyl-Lysine [cytoplasm]. Transport of TrpLys, Extracellular, encoded by SLC15A1 or SLC15A2.
- H+ [extracellular] + Tryptophanyl-Methionyl-Arginine [extracellular] <=> H+ [cytoplasm] + Tryptophanyl-Methionyl-Arginine [cytoplasm]. Transport of TrpMetArg, Extracellular, encoded by SLC15A1 or SLC15A2.
- H+ [extracellular] + Tryptophanyl-Methionyl-Valine [extracellular] <=> H+ [cytoplasm] + Tryptophanyl-Methionyl-Valine [cytoplasm]. Transport of TrpMetVal, Extracellular, encoded by SLC15A1 or SLC15A2.
- H+ [extracellular] + Tryptophanyl-Phenylalanine [extracellular] <=> H+ [cytoplasm] + Tryptophanyl-Phenylalanine [cytoplasm]. Transport of TrpPhe, Extracellular, encoded by SLC15A1 or SLC15A2.
- H+ [extracellular] + Tryptophanyl-Prolyl-Glycine [extracellular] <=> H+ [cytoplasm] + Tryptophanyl-Prolyl-Glycine [cytoplasm]. Transport of TrpProGly, Extracellular, encoded by SLC15A1 or SLC15A2.
- H+ [extracellular] + Tryptophanyl-Prolyl-Leucine [extracellular] <=> H+ [cytoplasm] + Tryptophanyl-Prolyl-Leucine [cytoplasm]. Transport of TrpProLeu, Extracellular, encoded by SLC15A1 or SLC15A2.
- H+ [extracellular] + Tryptophanyl-Prolyl-Valine [extracellular] <=> H+ [cytoplasm] + Tryptophanyl-Prolyl-Valine [cytoplasm]. Transport of TrpProVal, Extracellular, encoded by SLC15A1 or SLC15A2.
- H+ [extracellular] + Tryptophanyl-Seryl-Tyrosine [extracellular] <=> H+ [cytoplasm] + Tryptophanyl-Seryl-Tyrosine [cytoplasm]. Transport of TrpSertyr, Extracellular, encoded by SLC15A1 or SLC15A2.
- L-Tryptophan [extracellular] <=> L-Tryptophan [cytoplasm]. L-tryptophan transport, encoded by SLC36A4 or SLC16A10.
- H+ [extracellular] + Tryptophanyl-Threonyl-Glutamate [extracellular] <=> H+ [cytoplasm] + Tryptophanyl-Threonyl-Glutamate [cytoplasm]. Transport of TrpThrGlu, Extracellular, encoded by SLC15A1 or SLC15A2.
- H+ [extracellular] + Tryptophanyl-Threonyl-Isoleucine [extracellular] <=> H+ [cytoplasm] + Tryptophanyl-Threonyl-Isoleucine [cytoplasm]. Transport of TrpThrIle, Extracellular, encoded by SLC15A1 or SLC15A2.
- H+ [extracellular] + Tryptophanyl-Threonyl-Tyrosine [extracellular] <=> H+ [cytoplasm] + Tryptophanyl-Threonyl-Tyrosine [cytoplasm]. Transport of TrpThrtyr, Extracellular, encoded by SLC15A1 or SLC15A2.
- H+ [extracellular] + Tryptophanyl-Tyrosyl-Glutamine [extracellular] <=> H+ [cytoplasm] + Tryptophanyl-Tyrosyl-Glutamine [cytoplasm]. Transport of TrptyrGln, Extracellular, encoded by SLC15A1 or SLC15A2.
- H+ [extracellular] + Tryptophanyl-Tyrosyl-Tyrosine [extracellular] <=> H+ [cytoplasm] + Tryptophanyl-Tyrosyl-Tyrosine [cytoplasm]. Transport of Trptyrtyr, Extracellular, encoded by SLC15A1 or SLC15A2.
- H+ [extracellular] + Tryptophanyl-Valyl-Aspartate [extracellular] <=> H+ [cytoplasm] + Tryptophanyl-Valyl-Aspartate [cytoplasm]. Transport of TrpValAsp, Extracellular, encoded by SLC15A1 or SLC15A2.
- H+ [cytoplasm] + Tryptamine [cytoplasm] <=> H+ [extracellular] + Tryptamine [extracellular]. Tryptaminium Transport, Cytosol, encoded by SLC29A4. Also known as PMAT.